AGORA2 Bacteroides fragilis CL03T00C08: Drug metabolism (part 2 of 2)
Organism: Bacteroides fragilis CL03T00C08
182 reactions and 4 genes.

reaction | equation | compartment | EC | gene rule | PMID
GTACMP_GLCAASEepp: glucuronide-thiomethyl-acetaminophen conjugate beta-glucuronidase  extracellular, periplasmatic | glucuronide-thiomethyl-acetaminophen conjugate + H2O => D-glucuronate + thiomethyl-conjugate-acetaminophen | periplasm | - | - | -
HKtpp: H+/K+ Gastric/Non-Gastric P-ATPase And ABC ATPase, periplasmatic | ATP [cytosol] + H2O [cytosol] + potassium [periplasm] => ADP [cytosol] + H+ [periplasm] + potassium [cytosol] + phosphate [cytosol] | several | 3.6.3.10, 3.6.3.12 | - | -
HST_37_DIGLC_GLCAASEe2pp: Hesperetin 3 7-Diglucuronide beta-glucuronidase  extracellular, periplasmatic | H2O + Hesperetin 3,7-Diglucuronide => D-glucuronate + Hesperetin 3-O-Glucuronide (Aglycone Of Hesperidin) | periplasm | - | - | -
HST_3_GLC_GLCAASEepp: Hesperetin 3-O-Glucuronide (Aglycone Of Hesperidin) beta-glucuronidase  extracellular, periplasmatic | H2O + Hesperetin 3-O-Glucuronide (Aglycone Of Hesperidin) => D-glucuronate + Hesperetin | periplasm | - | - | -
HST_37_DIGLC_GLCAASEepp: Hesperetin 3 7-Diglucuronide beta-glucuronidase  extracellular, periplasmatic | H2O + Hesperetin 3,7-Diglucuronide => D-glucuronate + Hesperetin 7-O-Glucuronide (Aglycone Of Hesperidin) | periplasm | - | - | -
HST_7_GLC_GLCAASEepp: Hesperetin 7-O-Glucuronide (Aglycone Of Hesperidin) beta-glucuronidase  extracellular, periplasmatic | H2O + Hesperetin 7-O-Glucuronide (Aglycone Of Hesperidin) => D-glucuronate + Hesperetin | periplasm | - | - | -
HST_3GLC_7S_GLCAASEepp: Hesperetin 3-O-Glucuronide 7-Sulfate beta-glucuronidase  extracellular, periplasmatic | H2O + Hesperetin 3-O-Glucuronide 7-Sulfate => D-glucuronate + H+ + Hesperetin 7-O-Sulfate | periplasm | - | - | -
HST_7GLC_3S_GLCAASEepp: Hesperetin 7-O-Glucuronide 3-Sulfate beta-glucuronidase  extracellular, periplasmatic | H2O + Hesperetin 7-O-Glucuronide 3-Sulfate => D-glucuronate + H+ + Hesperetin 3-O-Sulfate | periplasm | - | - | -
IBUPGLUC_GLCAASEepp: ibuprofen acyl glucuronide beta-glucuronidase  extracellular, periplasmatic | H2O + ibuprofen acyl glucuronide => D-glucuronate + H+ + ibuprofen-S | periplasm | - | - | -
IMN_GLC_GLCAASEepp: Indomethacin Glucuronide beta-glucuronidase  extracellular, periplasmatic | H2O + Indomethacin Glucuronide => D-glucuronate + H+ + Indomethacin | periplasm | - | - | -
INV_M1_GLCAASEepp: Indanyl Glucuronide M1 beta-glucuronidase  extracellular, periplasmatic | H2O + Indanyl Glucuronide M1 => D-glucuronate + H+ + Indinavir | periplasm | - | - | -
ISOSORBIDE_5MN_GLC_GLCAASEepp: Isosorbide 5-Mononitrate 2-Beta-D-Glucuronide beta-glucuronidase  extracellular, periplasmatic | H2O + Isosorbide 5-Mononitrate 2-Beta-D-Glucuronide => D-glucuronate + Isosorbide 5-Mononitrate | periplasm | - | - | -
KESTOASEepp: Beta-2-1 fructan degradation, extracellular, periplasmatic | 2 H2O + Kestose (2 fru, 1 glc inulin-type fructo-oligosaccharide) => 2 D-Fructose + D-glucose | periplasm | - | - | -
KESTOPTASEepp: Beta-2-1 fructan degradation, extracellular, periplasmatic | 4 H2O + Kestopentaose (4 fru, 1 glc inulin-type fructo-oligosaccharide) => 4 D-Fructose + D-glucose | periplasm | - | - | -
KESTOTTRASEepp: Beta-2-1 fructan degradation, extracellular, periplasmatic | 3 H2O + Kestotetraose (3 fru, 1 glc inulin-type fructo-oligosaccharide) => 3 D-Fructose + D-glucose | periplasm | - | - | -
KPROFEN_GLC_GLCAASEepp: Ketoprofen Glucuronide beta-glucuronidase  extracellular, periplasmatic | H2O + Ketoprofen Glucuronide => D-glucuronate + H+ + Ketoprofen (2-(3-Benzoylphenyl)Propionic Acid) | periplasm | - | - | -
LSTN1GLUC_GLCAASEepp: Losartan-N1-glucuronide beta-glucuronidase  extracellular, periplasmatic | H2O + Losartan-N1-glucuronide => D-glucuronate + H+ + Losartan | periplasm | - | - | -
LSTNM4_GLCAASEepp: Losartan-M4 (glucuronide derivative) beta-glucuronidase  extracellular, periplasmatic | H2O + Losartan-M4 (glucuronide derivative) => D-glucuronate + H+ + Losartan-E3174/ losartan-M6 | periplasm | - | - | -
LSTNM7_GLCAASEepp: Losartan-N2-glucuronide / Losartan-M7 beta-glucuronidase  extracellular, periplasmatic | H2O + Losartan-N2-glucuronide / Losartan-M7 => D-glucuronate + H+ + Losartan | periplasm | - | - | -
MDZGLC_GLCAASEepp: Midazolam-glucuronide beta-glucuronidase  extracellular, periplasmatic | H2O + Midazolam-Glucuronide => D-glucuronate + Midazolam | periplasm | - | - | -
MDZ_GLC_GLCAASEepp: Midazolam Glucuronide beta-glucuronidase  extracellular, periplasmatic | H2O + Midazolam Glucuronide => D-glucuronate + Midazolam | periplasm | - | - | -
MISO_GLC_GLCAASEepp: Misonidazole Glucuronide beta-glucuronidase  extracellular, periplasmatic | H2O + Misonidazole Glucuronide => D-glucuronate + Misonidazole | periplasm | - | - | -
MRPHN_3GLC_GLCAASEepp: Morphine 3-Glucuronide beta-glucuronidase  extracellular, periplasmatic | H2O + Morphine 3-Glucuronide => D-glucuronate + H+ + Morphine | periplasm | - | - | -
MRPHN_6GLC_GLCAASEepp: Morphine 6-Glucuronide beta-glucuronidase  extracellular, periplasmatic | H2O + Morphine 6-Glucuronide => D-glucuronate + H+ + Morphine | periplasm | - | - | -
MTZ_GLC_GLCAASEepp: Metronidazole Beta-D-Glucuronide beta-glucuronidase  extracellular, periplasmatic | H2O + Metronidazole Beta-D-Glucuronide => D-glucuronate + Metronidazole | periplasm | - | - | -
NSLDP_M5_GLC_GLCAASEepp: Nisoldipine (M5) Glucuronide beta-glucuronidase  extracellular, periplasmatic | H2O + Nisoldipine (M5) Glucuronide => D-glucuronate + H+ + Nisoldipine (M5) | periplasm | - | - | -
NVERP_GLC_GLCAASEepp: Norverapamil Glucuronide beta-glucuronidase  extracellular, periplasmatic | H2O + H+ + Norverapamil Glucuronide => D-glucuronate + Norverapamil | periplasm | - | - | -
NZP_NR: Nitrazepam Microbiota nitroreduction | 3 H+ + 3 NADPH + Nitrazepam, Benzalin, Neozepam <=> 7-Amino Nitrozepam + 2 H2O + 3 NADP+ | cytosol | - | 997878.3.3030.peg or 997878.3.3524.peg | -
N_OH_PHTN_GLC_GLCAASEepp: N-Hydroxylated Phenacetin Glucuronide beta-glucuronidase  extracellular, periplasmatic | N-Hydroxylated Phenacetin Glucuronide + H2O => N-Hydroxylated Phenacetin + D-glucuronate | periplasm | - | - | -
ODSM_EGLTMN_GLC_GLCAASEepp: O-Desmethylepigalantamine Glucuronide beta-glucuronidase  extracellular, periplasmatic | H2O + O-Desmethylepigalantamine Glucuronide => D-glucuronate + O-Desmethylepigalantamine | periplasm | - | - | -
ODSM_GLTMN_GLC_GLCAASEepp: O-Desmethylgalantamine Glucuronide beta-glucuronidase  extracellular, periplasmatic | H2O + O-Desmethylgalantamine Glucuronide => D-glucuronate + O-Desmethylgalantamine | periplasm | - | - | -
OH_ETR_GLC_GLCAASEepp: Etravarine Monohydroxylated Glucuronide (M7) beta-glucuronidase  extracellular, periplasmatic | H2O + Etravarine Monohydroxylated Glucuronide (M7) => D-glucuronate + H+ + Etravarine Monohydroxylated (M1, M2, M3) | periplasm | - | - | -
OH_PBL_GLC_GLCAASEepp: Phenobarbital O-Glucuronide beta-glucuronidase  extracellular, periplasmatic | H2O + Phenobarbital O-Glucuronide => D-glucuronate + P-Hydroxyphenobarbital | periplasm | - | - | -
PHPPA_GLC_GLCAASEepp: 3-(3-hydroxyphenyl)propionate glucuronide beta-glucuronidase  extracellular, periplasmatic | H2O + 3-(3-Hydroxyphenyl)Propionate Glucuronide => D-glucuronate + p-hydroxyphenylpropionic acid | periplasm | - | - | -
PHTN_GLC_GLCAASEepp: Phenacetin Glucuronide beta-glucuronidase  extracellular, periplasmatic | H2O + Phenacetin Glucuronide => N-Hydroxylated Phenacetin + D-glucuronate | periplasm | - | - | -
PROB_GLC_GLCAASEepp: Probenecid Acyl Beta-D-Glucuronide beta-glucuronidase  extracellular, periplasmatic | H2O + Probenecid Acyl Beta-D-Glucuronide => D-glucuronate + H+ + Probenecid | periplasm | - | - | -
PRONT_GLC_GLCAASEepp: Prontosil Glucuronide beta-glucuronidase  extracellular, periplasmatic | H2O + Prontosil Glucuronide => D-glucuronate + Prontosil | periplasm | - | - | -
PROPL_GLC_GLCAASEepp: Propranolol Glucuronide beta-glucuronidase  extracellular, periplasmatic | H2O + Propranolol Glucuronide => D-glucuronate + Propranolol | periplasm | - | - | -
PRX_MII_GLC_GLCAASEepp: Paroxetine Mii Glucuronide beta-glucuronidase  extracellular, periplasmatic | H2O + Paroxetine Mii Glucuronide => D-glucuronate + H+ + Paroxetine Mii | periplasm | - | - | -
PRX_MI_GLC_GLCAASEepp: Paroxetine Mi Glucuronide beta-glucuronidase  extracellular, periplasmatic | H2O + Paroxetine Mi Glucuronide => D-glucuronate + H+ + Paroxetine Mi | periplasm | - | - | -
PTVSTGLUC_GLCAASEepp: pitavastatin-glucuronide beta-glucuronidase  extracellular, periplasmatic | 2 H2O + pitavastatin-glucuronide => 2 D-glucuronate + 2 H+ + pitavastatin | periplasm | - | - | -
PVSGLUC_GLCAASEepp: pravastatin glucuronide beta-glucuronidase  extracellular, periplasmatic | H2O + pravastatin glucuronide => D-glucuronate + pravastatin | periplasm | - | - | -
PYNP_BRV: Pyrimidine-Nucleoside Phosphorylase (Brivudine) | 2 Brivudine + O2 + 2 phosphate => 2 (E)-5-(2-Bromovinyl)Uracil + 2 alpha-D-Ribose 1-phosphate | cytosol | - | 997878.3.1243_17.peg | -
PYNP_SRV: Pyrimidine-Nucleoside Phosphorylase (Sorivudine) | phosphate + Sorivudine => (E)-5-(2-Bromovinyl)Uracil + alpha-D-Ribose 1-phosphate | cytosol | - | 997878.3.1243_17.peg | -
R406_GLC_GLCAASEepp: Lactam N-Glucuronide Of R406 beta-glucuronidase  extracellular, periplasmatic | H2O + Lactam N-Glucuronide Of R406 => D-glucuronate + H+ + R406 | periplasm | - | - | -
R529_GLC_GLCAASEepp: Glucuronide R529 beta-glucuronidase  extracellular, periplasmatic | H2O + Glucuronide R529 => D-glucuronate + H+ + R529 | periplasm | - | - | -
REGFNB_GLC_GLCAASEepp: Regorafenib-glucuronide beta-glucuronidase  extracellular, periplasmatic | H2O + regorafenib-N-ß-glucuronide => D-glucuronate + H+ + Regorafenib | periplasm | - | - | -
REP_GLC_GLCAASEepp: Repaglinide Acyl-Beta-D-Glucuronide beta-glucuronidase  extracellular, periplasmatic | H2O + Repaglinide Acyl-Beta-D-Glucuronide => D-glucuronate + H+ + Repaglinide | periplasm | - | - | -
RPN_104557_CB_GLC_GLCAASEepp: SKF 104557 Carbamyl Glucuronide beta-glucuronidase  extracellular, periplasmatic | H2O + SKF 104557 Carbamyl Glucuronide => CO2 + D-glucuronate + H+ + SKF 104557 (N-Despropyl Ropinirole) | periplasm | - | - | -
RPN_96990_GLC_GLCAASEepp: SKF 96990 Glucuronide beta-glucuronidase  extracellular, periplasmatic | H2O + SKF 96990 Glucuronide => D-glucuronate + SKF 96990 | periplasm | - | - | -
RPN_OH_GLC_GLCAASEepp: SKF 89124 Glucuronide beta-glucuronidase  extracellular, periplasmatic | H2O + SKF 89124 Glucuronide => D-glucuronate + Hydroxy Ropinirole | periplasm | - | - | -
RSVGLUC_GLCAASEepp: rosuvastatin-glucuronide beta-glucuronidase  extracellular, periplasmatic | 2 H2O + rosuvastatin-glucuronide => 2 D-glucuronate + 2 H+ + rosuvastatin | periplasm | - | - | -
R_6OH_WARF_GLC_GLCAASEepp: R-6-Hydroxywarfarin Glucuronate beta-glucuronidase  extracellular, periplasmatic | R-6-Hydroxywarfarin Glucuronate + H2O => R-6-Hydroxywarfarin + D-glucuronate + 2 H+ | periplasm | - | - | -
R_7OH_WARF_GLC_GLCAASEepp: R-7-Hydroxy Warfarin Glucuronate beta-glucuronidase  extracellular, periplasmatic | R-7-Hydroxy Warfarin Glucuronate + H2O => R-7-Hydroxywarfarin + D-glucuronate + 2 H+ | periplasm | - | - | -
R_8OH_WARF_GLC_GLCAASEepp: R-8-Hydroxywarfarin Glucuronate beta-glucuronidase  extracellular, periplasmatic | R-8-Hydroxywarfarin Glucuronate + H2O => R-8-Hydroxywarfarin + D-glucuronate + 2 H+ | periplasm | - | - | -
SCH_488128_GLCAASEepp: SCH 488128 beta-glucuronidase  extracellular, periplasmatic | H2O + SCH 488128 => Ezetimibe + D-glucuronate | periplasm | - | - | -
SCH_57871_GLC_GLCAASEepp: SCH 57871 Glucuronide beta-glucuronidase  extracellular, periplasmatic | H2O + SCH 57871 Glucuronide => D-glucuronate + SCH 57871 | periplasm | - | - | -
SFND_1689_GLC_GLCAASEepp: Nw 1689 Acyl Glucuronide beta-glucuronidase  extracellular, periplasmatic | H2O + Nw 1689 Acyl Glucuronide => D-glucuronate + H+ + Nw 1689 (N-Dealkylated Safinamide) | periplasm | - | - | -
SFTZ_GLC_GLCAASEepp: Sulfathiazole Glucuronide beta-glucuronidase  extracellular, periplasmatic | H2O + Sulfathiazole Glucuronide => D-glucuronate + Sulfathiazole | periplasm | - | - | -
SIMVGLUC_GLCAASEepp: simvastatin-acyl-glucuronide beta-glucuronidase  extracellular, periplasmatic | H2O + simvastatin-acyl-glucuronide => D-glucuronate + H+ + simvastatin dihydroxy acid form | periplasm | - | - | -
SMAP_GLC_GLCAASEepp: 2-Sulfamoylacetylphenol Glucuronide beta-glucuronidase  extracellular, periplasmatic | H2O + 2-Sulfamoylacetylphenol Glucuronide => D-glucuronate + H+ + 2-Sulfamoylacetylphenol | periplasm | - | - | -
SN38G_GLCAASEepp: SN38 glucuronide beta-glucuronidase  extracellular, periplasmatic | H2O + SN38 glucuronide => D-glucuronate + H+ + SN-38 | periplasm | - | - | -
SPZ_GLC_GLCAASEepp: Sulfinpyrazone Glucuronide beta-glucuronidase  extracellular, periplasmatic | H2O + Sulfinpyrazone Glucuronide => D-glucuronate + Sulfinpyrazone | periplasm | - | - | -
SPZ_SFN_GLC_GLCAASEepp: Sulfinpyrazone Sulfone Glucuronide beta-glucuronidase  extracellular, periplasmatic | H2O + Sulfinpyrazone Sulfone Glucuronide => D-glucuronate + Sulfinpyrazone Sulfone | periplasm | - | - | -
STG_M3_GLCAASEepp: Sitagliptin M3 (Ether Glucuronide Conjugate Of A Hydroxylated Derivative) beta-glucuronidase  extracellular, periplasmatic | H2O + Sitagliptin M3 (Ether Glucuronide Conjugate Of A Hydroxylated Derivative) => D-glucuronate + Sitagliptin | periplasm | - | - | -
STG_M4_GLCAASEepp: Sitagliptin M4 (N-Carbomyl Glucuronide Conjugate) beta-glucuronidase  extracellular, periplasmatic | H2O + H+ + Sitagliptin M4 (N-Carbomyl Glucuronide Conjugate) => CO2 + D-glucuronate + Sitagliptin | periplasm | - | - | -
S_4OH_WARF_GLC_GLCAASEepp: S-4-Hydroxywarfarin Glucuronate beta-glucuronidase  extracellular, periplasmatic | S-4-Hydroxywarfarin Glucuronate + H2O => S-4-Hydroxywarfarin + D-glucuronate + 2 H+ | periplasm | - | - | -
S_6OH_WARF_GLC_GLCAASEepp: S-6-Hydroxywarfarin Glucuronate beta-glucuronidase  extracellular, periplasmatic | S-6-Hydroxywarfarin Glucuronate + H2O => S-6-Hydroxywarfarin + D-glucuronate + 2 H+ | periplasm | - | - | -
TAT_GLCAASEepp: N-(2-Methyl-3-Chlorophenyl)-Anthranilic Acid beta-glucuronidase  extracellular, periplasmatic | H2O + N-(2-Methyl-3-Chlorophenyl)-Anthranilic Acid => D-glucuronate + H+ + Tolfenamic Acid | periplasm | - | - | -
TGZ_GLC_GLCAASEepp: Troglitazone Glucuronide beta-glucuronidase  extracellular, periplasmatic | H2O + Troglitazone Glucuronide => D-glucuronate + Troglitazone | periplasm | - | - | -
TLF_A_M1_GLCAASEepp: N-(2-Hydroxymethyl-3-Chlorophenyl)-Anthranilic Acid beta-glucuronidase  extracellular, periplasmatic | H2O + N-(2-Hydroxymethyl-3-Chlorophenyl)-Anthranilic Acid => D-glucuronate + H+ + Tolfenamic Acid 2 | periplasm | - | - | -
TLF_A_M2_GLCAASEepp: N-(2-Hydroxymethyl-3-Chloro-4-Hydroxyphenyl)-Anthranilic Acid beta-glucuronidase  extracellular, periplasmatic | H2O + N-(2-Hydroxymethyl-3-Chloro-4-Hydroxyphenyl)-Anthranilic Acid => D-glucuronate + H+ + Tolfenamic Acid 2A | periplasm | - | - | -
TLF_A_M3_GLCAASEepp: N-(2-Formyl-3-Chlorophenyl) Anthranilic Acid beta-glucuronidase  extracellular, periplasmatic | H2O + N-(2-Formyl-3-Chlorophenyl) Anthranilic Acid => D-glucuronate + H+ + Tolfenamic Acid 3 | periplasm | - | - | -
TLF_A_M4A_GLCAASEepp: Tolfenamic Acid M4A beta-glucuronidase  extracellular, periplasmatic | H2O + Tolfenamic Acid M4A => D-glucuronate + H+ + Tolfenamic Acid 1A | periplasm | - | - | -
TLF_A_M4_GLCAASEepp: N-(2-Methyl-3- Chloro-4-Hydroxyphenyl)-Anthranilic Acid beta-glucuronidase  extracellular, periplasmatic | H2O + N-(2-Methyl-3- Chloro-4-Hydroxyphenyl)-Anthranilic Acid => D-glucuronate + H+ + Tolfenamic Acid 1A | periplasm | - | - | -
TLF_A_M5A_GLCAASEepp: Tolfenamic Acid M5A beta-glucuronidase  extracellular, periplasmatic | H2O + Tolfenamic Acid M5A => D-glucuronate + Tolfenamic Acid 1B | periplasm | - | - | -
TLF_A_M5B_GLCAASEepp: Tolfenamic Acid M5B beta-glucuronidase  extracellular, periplasmatic | H2O + Tolfenamic Acid M5B => D-glucuronate + N-(2-Methyl-3-Chloro-5-Hydroxyphenyl)-Anthranilic Acid | periplasm | - | - | -
TLF_A_M5_GLCAASEepp: N-(2-Methyl-3-Chloro-5-Hydroxyphenyl)-Anthranilic Acid beta-glucuronidase  extracellular, periplasmatic | H2O + N-(2-Methyl-3-Chloro-5-Hydroxyphenyl)-Anthranilic Acid => D-glucuronate + H+ + Tolfenamic Acid 1B | periplasm | - | - | -
TLF_A_M6_GLCAASEepp: N-(2-Carboxy-3-Chlorophenyl)-Anthranilic Acid beta-glucuronidase  extracellular, periplasmatic | H2O + N-(2-Carboxy-3-Chlorophenyl)-Anthranilic Acid => D-glucuronate + H+ + Tolfenamic Acid 4 | periplasm | - | - | -
TLF_A_M9_GLCAASEepp: N-(2-Methyl-3-Chloro-4-Metoxyphenyl)-Anthranilic Acid beta-glucuronidase  extracellular, periplasmatic | H2O + N-(2-Methyl-3-Chloro-4-Metoxyphenyl)-Anthranilic Acid => D-glucuronate + H+ + Tolfenamic Acid 1X | periplasm | - | - | -
TLMS_GLC_GLCAASEepp: Telmisartan Glucuronide beta-glucuronidase  extracellular, periplasmatic | H2O + Telmisartan Glucuronide => D-glucuronate + H+ + Telmisartan | periplasm | - | - | -
TOLCP_AC_GLC_GLCAASEepp: Tolcapone N-Acetyl Amino Glucuronide beta-glucuronidase  extracellular, periplasmatic | H2O + Tolcapone N-Acetyl Amino Glucuronide => D-glucuronate + Tolcapone N-Acetyl Amino Metabolite | periplasm | - | - | -
TOLCP_AM_GLC_GLCAASEepp: Tolcapone Amine Glucuronide beta-glucuronidase  extracellular, periplasmatic | H2O + Tolcapone Amine Glucuronide => D-glucuronate + Tolcapone Amine Derivative | periplasm | - | - | -
TOLCP_GLC_GLCAASEepp: Tolcapone 3-Beta-D-Glucuronide beta-glucuronidase  extracellular, periplasmatic | H2O + Tolcapone 3-Beta-D-Glucuronide => D-glucuronate + Tolcapone | periplasm | - | - | -
TPNO_1GLC_4G_GLCAASEepp: Tempol 1-O-Glucuronide And 4-O-Glucoside beta-glucuronidase  extracellular, periplasmatic | H2O + Tempol 1-O-Glucuronide And 4-O-Glucoside => D-glucuronate + H+ + Tempol 4-O-Glucoside | periplasm | - | - | -
TPNO_4GLC_GLCAASEepp: Tempol 4-O-Glucuronide beta-glucuronidase  extracellular, periplasmatic | H2O + Tempol 4-O-Glucuronide => D-glucuronate + H+ + Tempol Hydroxylamine | periplasm | - | - | -
TSACMGLUC_GLCAASEepp: thiomethyl-sulphoxide-acetaminophen-glucuronide beta-glucuronidase  extracellular, periplasmatic | H2O + thiomethyl-sulphoxide-acetaminophen-glucuronide => D-glucuronate + thiomethyl-sulphoxide-conjugate-acetaminophen | periplasm | - | - | -
ELTR_M3_GLCAASEepp: Eltrombopag M3 (Glucuronide Conjugate) beta-glucuronidase  extracellular, periplasmatic | 2 S-Adenosyl-L-homocysteine [cytosol] + Eltrombopag M3 (Glucuronide Conjugate) [periplasm] + 4 H+ [cytosol] + 2 NADH [cytosol] => 2 S-Adenosyl-L-methionine [cytosol] + D-glucuronate [periplasm] + 2 NAD+ [cytosol] + Sb-611855 (Intermediate Of M3) [periplasm] | several | - | - | -
GLC3MEACP_GLCAASEepp: glucuronide-conjugate of 3-methoxy-acetaminophen beta-glucuronidase  extracellular, periplasmatic | S-Adenosyl-L-methionine [cytosol] + glucuronide-conjugate of 3-methoxy-acetaminophen [periplasm] + H2O [periplasm] => 3-methoxy-acetaminophen [periplasm] + S-Adenosyl-L-homocysteine [cytosol] + D-glucuronate [periplasm] + H+ [periplasm] | several | - | - | -